One subsystem of Model Exported from COBRA Toolbox (BioSystemsUM/merlinv4_paper), a genome-scale metabolic model of Toxoplasma gondii ME49: 6 reactions and 6 genes.

1. D-alanine:D-alanine ligase (ADP-forming)
   ATP + 2 D-Alanine <=> ADP + Orthophosphate + D-Alanyl-D-alanine  (unknownCompartment1)
   Genes: TGME49_284190 or ACC1 or ACC2
   Note: Included by getKEGGModelForOrganism (using HMMs)

2. UDPMurAc(oyl-L-Ala-D-gamma-Glu-L-Lys-D-Ala-D-Ala):undecaprenyl-phosphate phospho-N-acetylmuramoyl-pentapeptide-transferase
   UDPMurNAc(oyl-L-Ala-D-gamma-Glu-L-Lys-D-Ala-D-Ala) + di-trans,poly-cis-Undecaprenyl phosphate <=> UMP + MurAc(oyl-L-Ala-D-gamma-Glu-L-Lys-D-Ala-D-Ala)-diphospho-undecaprenol  (unknownCompartment1)
   Genes: RPS14
   Note: Included by getKEGGModelForOrganism (using HMMs)

3. UDP-N-acetyl-D-glucosamine:N-acetyl-alpha-D-muramyl(oyl-L-Ala-gamma-D-Glu-L-Lys-D-Ala-D-Ala)-diphosphoundecaprenol 4-beta-N-acetylglucosaminlytransferase
   UDP-N-acetyl-alpha-D-glucosamine + MurAc(oyl-L-Ala-D-gamma-Glu-L-Lys-D-Ala-D-Ala)-diphospho-undecaprenol <=> UDP + Undecaprenyl-diphospho-N-acetylmuramoyl-(N-acetylglucosamine)-L-alanyl-gamma-D-glutamyl-L-lysyl-D-alanyl-D-alanine  (unknownCompartment1)
   Genes: TGME49_207070
   Note: Included by getKEGGModelForOrganism (using HMMs)

4. UDP-N-acetylmuramoyl-L-alanyl-gamma-D-glutamyl-meso-2,6-diaminopimeloyl-D-alanyl-D-alanine:undecaprenyl-phosphate phospho-N-acetylmuramoyl-pentapeptide-transferase
   UDP-N-acetylmuramoyl-L-alanyl-D-glutamyl-6-carboxy-L-lysyl-D-alanyl-D-alanine + di-trans,poly-cis-Undecaprenyl phosphate => UMP + Undecaprenyl-diphospho-N-acetylmuramoyl-L-alanyl-D-glutamyl-meso-2,6-diaminopimeloyl-D-alanyl-D-alanine  (unknownCompartment1)
   Genes: RPS14
   Note: Included by getKEGGModelForOrganism (using HMMs)

5. UDP-N-acetyl-D-glucosamine:undecaprenyl-diphospho-N-acetylmuramoyl-L-alanyl-gamma-D-glutamyl-meso-2,6-diaminopimeloyl-D-alanyl-D-alanine 4-beta-N-acetylglucosaminlytransferase
   UDP-N-acetyl-alpha-D-glucosamine + Undecaprenyl-diphospho-N-acetylmuramoyl-L-alanyl-D-glutamyl-meso-2,6-diaminopimeloyl-D-alanyl-D-alanine => UDP + Undecaprenyl-diphospho-N-acetylmuramoyl-(N-acetylglucosamine)-L-alanyl-D-glutamyl-meso-2,6-diaminopimeloyl-D-alanyl-D-alanine  (unknownCompartment1)
   Genes: TGME49_207070
   Note: Included by getKEGGModelForOrganism (using HMMs)

6. (2E,6E)-farnesyl-diphosphate:isopentenyl-diphosphate cistransferase (adding 8 isopentenyl units)
   8 Isopentenyl diphosphate + trans,trans-Farnesyl diphosphate <=> 8 Diphosphate + di-trans,poly-cis-Undecaprenyl diphosphate  (unknownCompartment1)
   Genes: TGME49_316770
   Note: Included by getKEGGModelForOrganism (using HMMs)

Genes: TGME49_284190, ACC1, ACC2, TGME49_207070, RPS14, TGME49_316770

Subsystem: Peptidoglycan biosynthesis